One subsystem of bin1.mdl (vicru93/Community-scale-metabolic-modelling-in-AD), a genome-scale metabolic model of an organism or community that the file does not name: 14 reactions and 5 genes.
The model file names no subsystems; reactions are grouped by the subsystem or pathway that their identifiers have in BiGG, VMH, KEGG or MetaCyc, so a group may be only a fragment of its pathway.

reaction | equation | compartment | EC | gene rule | PMID
5-aminolevulinate hydro-lyase (adding 5-aminolevulinate and cyclizing; porphobilinogen-forming) | 2 5-Aminolevulinate -> 2 H2O + H+ + Porphobilinogen | cytosol | 4.2.1.24 | bin1_IDBA_re-assembly_contigs.fa_assembly.RAST.CDS.608 and bin1_IDBA_re-assembly_contigs.fa_assembly.RAST.CDS.608_mRNA | -
porphobilinogen:(4-[2-carboxyethyl]-3-[carboxymethyl]pyrrol-2-yl)methyltransferase (hydrolysing) | H2O + 4 Porphobilinogen -> 4 NH3 + Hydroxymethylbilane | cytosol | 2.5.1.61, 4.3.1.8 | bin1_IDBA_re-assembly_contigs.fa_assembly.RAST.CDS.610_mRNA and bin1_IDBA_re-assembly_contigs.fa_assembly.RAST.CDS.610 | -
Hydroxymethylbilane hydro-lyase(cyclizing) | Hydroxymethylbilane <-> H2O + UroporphyrinogenIII | cytosol | 4.2.1.75 | bin1_IDBA_re-assembly_contigs.fa_assembly.RAST.CDS.609 | -
Uroporphyrinogen-III carboxy-lyase | 4 H+ + UroporphyrinogenIII -> 4 CO2 + CoproporphyrinogenIII | cytosol | 4.1.1.37 | - | -
coproporphyrinogen-III:S-adenosyl-L-methionine oxidoreductase(decarboxylating) | CoproporphyrinogenIII + 2 S-Adenosyl-L-methionine -> 2 CO2 + 2 L-Methionine + ProtoporphyrinogenIX + 2 5'-Deoxyadenosine | cytosol | 1.3.99.22, 1.3.98.3 | - | -
S-Adenosyl-L-methionine:uroporphyrin-III C-methyltransferase | NAD + Precorrin 2 -> Sirohydrochlorin + NADH + 2 H+ | cytosol | 1.3.1.76 | - | -
S-Adenosyl-L-methionine:uroporphyrin-III C-methyltransferase | Sirohydrochlorin + Fe2+ -> 2 H+ + Siroheme | cytosol | 4.99.1.4 | - | -
ATP:cobinamide Cobeta-adenosyltransferase | ATP + H+ + Cobinamide -> Triphosphate + Adenosyl cobinamide | cytosol | 2.5.1.17 | - | -
rxn04413 | Adenosyl cobinamide + GTP -> GDP + H+ + Adenosyl cobinamide phosphate | cytosol | 2.7.1.156 | - | -
Adenosyl cobinamide phosphate guanyltransferase | Adenosyl cobinamide phosphate + GTP -> Adenosylcobinamide-GDP + PPi + H+ | cytosol | 2.7.7.62 | - | -
Adenosylcobalamin 5'-phosphate synthase | alpha-Ribazole + Adenosylcobinamide-GDP -> H+ + GMP + Calomide | cytosol | 2.7.8.26 | - | -
Nicotinate-nucleotide:dimethylbenzimidazole phospho-D-ribosyltransferase | Nicotinate ribonucleotide + Dimethylbenzimidazole -> H+ + Niacin + alpha-Ribazole 5'-phosphate | cytosol | 2.4.2.21 | - | -
alpha-ribazole 5-phosphate phosphatase | alpha-Ribazole 5'-phosphate + H2O -> alpha-Ribazole + Phosphate | cytosol | 3.1.3.73 | - | -
protoheme ferro-lyase (protoporphyrin-forming) | Protoporphyrin + Fe2+ -> Heme + 2 H+ | cytosol | 4.99.1.1 | - | -

Subsystem: Porphyrin and chlorophyll metabolism